One subsystem of Carnobacterium_maltaromaticum_S44_bc39__testmultiplegenomes.RAST.fbamodel (TheMEMOLab/SalmonMicrobialGenomeAtlas_SMGA), a genome-scale metabolic model of Carnobacterium maltaromaticum: 3 reactions and 11 genes.
The model file names no subsystems; reactions are grouped by the subsystem or pathway that their identifiers have in BiGG, VMH, KEGG or MetaCyc, so a group may be only a fragment of its pathway.

1. glycerol NAD plus 2 oxidoreductase, EC 1.1.1.6
   NAD + Glycerol <=> NADH + H+ + Glycerone  (cytosol_0)
   Genes: Carnobacterium_maltaromaticum_S44_bc39__testmultiplegenomes.RAST.CDS.372 or Carnobacterium_maltaromaticum_S44_bc39__testmultiplegenomes.RAST.CDS.4267

2. ATP:glycerol 3-phosphotransferase, EC 2.7.1.30
   ATP + Glycerol => ADP + H+ + Glycerol-3-phosphate  (cytosol_0)
   Genes: Carnobacterium_maltaromaticum_S44_bc39__testmultiplegenomes.RAST.CDS.1268 or Carnobacterium_maltaromaticum_S44_bc39__testmultiplegenomes.RAST.CDS.1270 or Carnobacterium_maltaromaticum_S44_bc39__testmultiplegenomes.RAST.CDS.79 or Carnobacterium_maltaromaticum_S44_bc39__testmultiplegenomes.RAST.CDS.1269

3. Glycerol:NAD+ oxidoreductase, EC 1.1.1.-, 1.1.1.1, 1.1.1.21
   NAD + Glycerol <=> NADH + H+ + D-Glyceraldehyde  (cytosol_0)
   Genes: Carnobacterium_maltaromaticum_S44_bc39__testmultiplegenomes.RAST.CDS.1763 or Carnobacterium_maltaromaticum_S44_bc39__testmultiplegenomes.RAST.CDS.177 or Carnobacterium_maltaromaticum_S44_bc39__testmultiplegenomes.RAST.CDS.1764 or Carnobacterium_maltaromaticum_S44_bc39__testmultiplegenomes.RAST.CDS.2428 or Carnobacterium_maltaromaticum_S44_bc39__testmultiplegenomes.RAST.CDS.643

Subsystem: Glycerolipid metabolism